One subsystem of Path2Models BMID000000141940, a genome-scale metabolic model of Clostridium botulinum A str. ATCC 3502: 16 reactions and 9 genes.
The model assigns no subsystems; reactions are grouped by the KEGG pathway of their KEGG reaction, so a group may be only a fragment of its pathway. Arrows are two-way because the pipeline did not curate directions.

- H(+) + pyridoxamine 5'-phosphate(1-) + ADP ⇌ ATP + pyridoxaminium(1+) in the intracellular. ATP:pyridoxal 5'-phosphotransferase (EC 2.7.1.35), encoded by CBO_RS06925 or MetaCyc_GJ72_1452_MONOMER. KEGG R02493.
- H2O + pyridoxamine 5'-phosphate(1-) ⇌ pyridoxaminium(1+) + phosphate in the intracellular. pyridoxamine-5'-phosphate phosphohydrolase (EC 3.1.3.74), encoded by CBO_RS06925. KEGG R02494.
- H(+) + pyridoxine 5'-phosphate(2-) + ADP ⇌ ATP + pyridoxine in the intracellular. ATP:pyridoxine 5'-phosphotransferase (EC 2.7.1.-, 2.7.1.35), encoded by CBO_RS06925. KEGG R01909.
- H2O + pyridoxine 5'-phosphate(2-) ⇌ pyridoxine + phosphate in the intracellular. pyridoxine-5'-phosphate phosphohydrolase (EC 3.1.3.74), encoded by CBO_RS06925. KEGG R01911.
- 2 H(+) + (2S)-2-amino-3-oxo-4-(phosphonatooxy)butanoate ⇌ 3-ammonio-2-oxopropyl phosphate(1-) + CO(2) in the intracellular. R07406 (EC 1.1.1.262), no gene assigned. KEGG R07406.
- H(+) + 2 H2O + pyridoxine 5'-phosphate(2-) + phosphate ⇌ 3-ammonio-2-oxopropyl phosphate(1-) + 1-deoxy-D-xylulose 5-phosphate(2-) in the intracellular. pyridoxine 5'-phosphate synthase (EC 2.6.99.2), no gene assigned. KEGG R05838.
- dioxygen + pyridoxine 5'-phosphate(2-) ⇌ pyridoxal 5'-phosphate + hydrogen peroxide in the intracellular. Pyridoxine 5-phosphate:oxygen oxidoreductase (EC 1.4.3.5), encoded by MetaCyc_GJ72_702_MONOMER. KEGG R00278.
- H(+) + pyridoxal 5'-phosphate + 3 H2O + L-glutamate + phosphate ⇌ D-ribulose 5-phosphate(2-) + L-glutamine zwitterion + D-glyceraldehyde 3-phosphate in the intracellular. Pyridoxal 5-phosphate synthase (EC 4.3.3.6), encoded by pdxS. KEGG R07456.
- H(+) + pyridoxal 5'-phosphate + ADP ⇌ ATP + pyridoxal in the intracellular. ATP:pyridoxal 5'-phosphotransferase (EC 2.7.1.35), encoded by CBO_RS06925 or MetaCyc_GJ72_1452_MONOMER. KEGG R00174.
- pyridoxal + phosphate ⇌ pyridoxal 5'-phosphate + H2O in the intracellular. pyridoxal-5'-phosphate phosphohydrolase (EC 3.1.3.74), encoded by CBO_RS06925. KEGG R00173.
- H2O + pyridoxamine 5'-phosphate(1-) + dioxygen ⇌ NH4(+) + pyridoxal 5'-phosphate + hydrogen peroxide in the intracellular. Pyridoxamine-5'-phosphate:oxygen oxidoreductase (deaminating) (EC 1.4.3.5), encoded by MetaCyc_GJ72_702_MONOMER. KEGG R00277.
- H2O + 4-(phosphonooxy)-L-threonine ⇌ 4-hydroxy-L-threonine + phosphate in the intracellular. O-Phospho-4-hydroxy-L-threonine phospho-lyase (adding water) (EC 4.2.3.1), encoded by thrC. KEGG R05086.
- 2 H(+) + NADH(2-) + (2S)-2-amino-3-oxo-4-(phosphonatooxy)butanoate ⇌ 4-(phosphonooxy)-L-threonine + NAD(+) in the intracellular. NAD-dependent threonine 4-phosphate dehydrogenase (EC 1.1.1.262), encoded by pdxA or MetaCyc_GJ72_2273_MONOMER. KEGG R05681.
- H(+) + NADH(2-) + (R)-3-hydroxy-2-oxo-4-(phosphonatoooxy)butanoate ⇌ 4-O-phosphonato-D-erythronate(3-) + NAD(+) in the intracellular. 4-phospho-D-erythronate:NAD+ 2-oxidoreductase (EC 1.1.1.290), encoded by MetaCyc_GJ72_1195_MONOMER. KEGG R04210.
- H2O + D-erythrose 4-phosphate(2-) + NAD(+) ⇌ 2 H(+) + NADH(2-) + 4-O-phosphonato-D-erythronate(3-) in the intracellular. D-erythrose 4-phosphate:NAD+ oxidoreductase (EC 1.2.1.72), encoded by MetaCyc_GJ72_275_MONOMER. KEGG R01825.
- 2-oxoglutarate + 4-(phosphonooxy)-L-threonine ⇌ (R)-3-hydroxy-2-oxo-4-(phosphonatoooxy)butanoate + L-glutamate in the intracellular. O-Phospho-4-hydroxy-L-threonine:2-oxoglutarate aminotransferase (EC 2.6.1.52), no gene assigned. KEGG R05085.

Genes: pdxS, CBO_RS06925, MetaCyc_GJ72_1452_MONOMER, thrC, pdxA, MetaCyc_GJ72_2273_MONOMER, MetaCyc_GJ72_702_MONOMER, MetaCyc_GJ72_1195_MONOMER, MetaCyc_GJ72_275_MONOMER

Subsystem: Vitamin B6 metabolism